Leptolyngbya_sp.O-77 (paromita98/RECONSTRUCTION-OF-GENOME-SCALE-METABOLIC-MODEL), a genome-scale metabolic model of an organism or community that the file does not name: subsystems with one or two reactions (part 5 of 5)

ergosterol biosynthesis II
- 2 H+ + 3 O2 + 3 NADPH + Lanosterol -> 4 H2O + 3 NADP + Formate + 4,4-Dimethyl-5alpha-cholesta-8,14,24-trien-3beta-ol in the cytosol. Lanosterol,NADPH:oxygen oxidoreductase (14-methyl cleaving) (EC 1.14.14.154, 1.14.13.70), encoded by NZ_AP017367_1_2792709_2794070.
- 2 H+ + 3 O2 + 3 NADPH + Obtusifoliol -> 4 H2O + 3 NADP + Formate + delta8,14 -Sterol in the cytosol. sterol,NADPH:oxygen oxidoreductase (14-methyl cleaving) (EC 1.14.14.154, 1.14.13.70), encoded by NZ_AP017367_1_2792709_2794070.

cholesterol biosynthesis (algae, late side-chain reductase)
- 2 H+ + 3 O2 + 3 NADPH + Lanosterol -> 4 H2O + 3 NADP + Formate + 4,4-Dimethyl-5alpha-cholesta-8,14,24-trien-3beta-ol in the cytosol. Lanosterol,NADPH:oxygen oxidoreductase (14-methyl cleaving) (EC 1.14.14.154, 1.14.13.70), encoded by NZ_AP017367_1_2792709_2794070.
- 2 H+ + 3 O2 + 3 NADPH + Obtusifoliol -> 4 H2O + 3 NADP + Formate + delta8,14 -Sterol in the cytosol. sterol,NADPH:oxygen oxidoreductase (14-methyl cleaving) (EC 1.14.14.154, 1.14.13.70), encoded by NZ_AP017367_1_2792709_2794070.

24-epi-campesterol, fucosterol, and clionasterol biosynthesis (diatoms)
- 2 H+ + 3 O2 + 3 NADPH + Lanosterol -> 4 H2O + 3 NADP + Formate + 4,4-Dimethyl-5alpha-cholesta-8,14,24-trien-3beta-ol in the cytosol. Lanosterol,NADPH:oxygen oxidoreductase (14-methyl cleaving) (EC 1.14.14.154, 1.14.13.70), encoded by NZ_AP017367_1_2792709_2794070.
- 2 H+ + 3 O2 + 3 NADPH + Obtusifoliol -> 4 H2O + 3 NADP + Formate + delta8,14 -Sterol in the cytosol. sterol,NADPH:oxygen oxidoreductase (14-methyl cleaving) (EC 1.14.14.154, 1.14.13.70), encoded by NZ_AP017367_1_2792709_2794070.

cholesterol biosynthesis (diatoms)
- 2 H+ + 3 O2 + 3 NADPH + Lanosterol -> 4 H2O + 3 NADP + Formate + 4,4-Dimethyl-5alpha-cholesta-8,14,24-trien-3beta-ol in the cytosol. Lanosterol,NADPH:oxygen oxidoreductase (14-methyl cleaving) (EC 1.14.14.154, 1.14.13.70), encoded by NZ_AP017367_1_2792709_2794070.
- 2 H+ + 3 O2 + 3 NADPH + Obtusifoliol -> 4 H2O + 3 NADP + Formate + delta8,14 -Sterol in the cytosol. sterol,NADPH:oxygen oxidoreductase (14-methyl cleaving) (EC 1.14.14.154, 1.14.13.70), encoded by NZ_AP017367_1_2792709_2794070.

4-coumarate degradation (anaerobic)
- H2O + NAD + Vanillin -> 2 H+ + NADH + Vanillate in the cytosol. vanillin:NAD oxidoreductase (EC 1.2.1.67), encoded by NZ_AP017367_1_2937647_2939080 or NZ_AP017367_1_3377048_3378463 or NZ_AP017367_1_3406046_3404757 or NZ_AP017367_1_834829_833447.
- H2O + NAD + Protocatechualdehyde <-> H+ + NADH + Protocatechuate in the cytosol. Vanillin: NAD oxidoreductase (34dhbald) (EC 1.2.1.67), encoded by NZ_AP017367_1_2937647_2939080 or NZ_AP017367_1_3377048_3378463 or NZ_AP017367_1_3406046_3404757 or NZ_AP017367_1_834829_833447.

vanillin and vanillate degradation I
- H2O + NAD + Vanillin -> 2 H+ + NADH + Vanillate in the cytosol. vanillin:NAD oxidoreductase (EC 1.2.1.67), encoded by NZ_AP017367_1_2937647_2939080 or NZ_AP017367_1_3377048_3378463 or NZ_AP017367_1_3406046_3404757 or NZ_AP017367_1_834829_833447.
- H2O + NAD + Protocatechualdehyde <-> H+ + NADH + Protocatechuate in the cytosol. Vanillin: NAD oxidoreductase (34dhbald) (EC 1.2.1.67), encoded by NZ_AP017367_1_2937647_2939080 or NZ_AP017367_1_3377048_3378463 or NZ_AP017367_1_3406046_3404757 or NZ_AP017367_1_834829_833447.

vanillin and vanillate degradation II
- H2O + NAD + Vanillin -> 2 H+ + NADH + Vanillate in the cytosol. vanillin:NAD oxidoreductase (EC 1.2.1.67), encoded by NZ_AP017367_1_2937647_2939080 or NZ_AP017367_1_3377048_3378463 or NZ_AP017367_1_3406046_3404757 or NZ_AP017367_1_834829_833447.
- H2O + NAD + Protocatechualdehyde <-> H+ + NADH + Protocatechuate in the cytosol. Vanillin: NAD oxidoreductase (34dhbald) (EC 1.2.1.67), encoded by NZ_AP017367_1_2937647_2939080 or NZ_AP017367_1_3377048_3378463 or NZ_AP017367_1_3406046_3404757 or NZ_AP017367_1_834829_833447.

4-coumarate degradation (aerobic)
- H2O + NAD + Vanillin -> 2 H+ + NADH + Vanillate in the cytosol. vanillin:NAD oxidoreductase (EC 1.2.1.67), encoded by NZ_AP017367_1_2937647_2939080 or NZ_AP017367_1_3377048_3378463 or NZ_AP017367_1_3406046_3404757 or NZ_AP017367_1_834829_833447.
- H2O + NAD + Protocatechualdehyde <-> H+ + NADH + Protocatechuate in the cytosol. Vanillin: NAD oxidoreductase (34dhbald) (EC 1.2.1.67), encoded by NZ_AP017367_1_2937647_2939080 or NZ_AP017367_1_3377048_3378463 or NZ_AP017367_1_3406046_3404757 or NZ_AP017367_1_834829_833447.

trans-caffeate degradation (aerobic)
- H2O + NAD + Vanillin -> 2 H+ + NADH + Vanillate in the cytosol. vanillin:NAD oxidoreductase (EC 1.2.1.67), encoded by NZ_AP017367_1_2937647_2939080 or NZ_AP017367_1_3377048_3378463 or NZ_AP017367_1_3406046_3404757 or NZ_AP017367_1_834829_833447.
- H2O + NAD + Protocatechualdehyde <-> H+ + NADH + Protocatechuate in the cytosol. Vanillin: NAD oxidoreductase (34dhbald) (EC 1.2.1.67), encoded by NZ_AP017367_1_2937647_2939080 or NZ_AP017367_1_3377048_3378463 or NZ_AP017367_1_3406046_3404757 or NZ_AP017367_1_834829_833447.

sulfoquinovosyl diacylglycerol biosynthesis
- UDP-glucose + Sulfite -> H2O + UDP-6-sulfoquinovose in the cytosol. UDP-6-sulfo-6-deoxyglucose sulfohydrolase (EC 3.13.1.1), encoded by NZ_AP017367_1_4295784_4296926.

coenzyme M biosynthesis I
- H2O + (2R)-Phosphosulfolactate -> Phosphate + (2R)-3-Sulfolactate in the cytosol. (R)-2-phospho-3-sulfolactate phosphohydrolase (EC 3.1.3.71), encoded by NZ_AP017367_1_296369_295680.

bacteriochlorophyll a biosynthesis
- H+ + NADPH + Divinyl chlorophyllide a -> NADP + Chlorophyllide in the cytosol. chlorophyllide-a:NADP+ oxidoreductase (EC 1.3.1.75), encoded by NZ_AP017367_1_4708346_4709227.
- H+ + NADPH + Divinylprotochlorophyllide -> NADP + Protochlorophyllide in the cytosol. chlorophyllide-a:NADP+ oxidoreductase (EC 1.3.1.75), encoded by NZ_AP017367_1_4708346_4709227.

bacteriochlorophyll d biosynthesis
- H+ + NADPH + Divinyl chlorophyllide a -> NADP + Chlorophyllide in the cytosol. chlorophyllide-a:NADP+ oxidoreductase (EC 1.3.1.75), encoded by NZ_AP017367_1_4708346_4709227.
- H+ + NADPH + Divinylprotochlorophyllide -> NADP + Protochlorophyllide in the cytosol. chlorophyllide-a:NADP+ oxidoreductase (EC 1.3.1.75), encoded by NZ_AP017367_1_4708346_4709227.

bacteriochlorophyll c biosynthesis
- H+ + NADPH + Divinyl chlorophyllide a -> NADP + Chlorophyllide in the cytosol. chlorophyllide-a:NADP+ oxidoreductase (EC 1.3.1.75), encoded by NZ_AP017367_1_4708346_4709227.
- H+ + NADPH + Divinylprotochlorophyllide -> NADP + Protochlorophyllide in the cytosol. chlorophyllide-a:NADP+ oxidoreductase (EC 1.3.1.75), encoded by NZ_AP017367_1_4708346_4709227.

bacteriochlorophyll e biosynthesis
- H+ + NADPH + Divinyl chlorophyllide a -> NADP + Chlorophyllide in the cytosol. chlorophyllide-a:NADP+ oxidoreductase (EC 1.3.1.75), encoded by NZ_AP017367_1_4708346_4709227.
- H+ + NADPH + Divinylprotochlorophyllide -> NADP + Protochlorophyllide in the cytosol. chlorophyllide-a:NADP+ oxidoreductase (EC 1.3.1.75), encoded by NZ_AP017367_1_4708346_4709227.

chlorophyll cycle
- H+ + Phytyl diphosphate + Chlorophyllide <-> PPi + Chlorophyll a in the cytosol. chlorophyllide-a:phytyl-diphosphate phytyltransferase (EC 2.5.1.62), encoded by NZ_AP017367_1_346276_347214.
- Phytyl diphosphate + Chlorophyllide b <-> PPi + H+ + Chlorophyll b in the cytosol. chlorophyllide-b:phytyl-diphosphate phytyltransferase (EC 2.5.1.62), encoded by NZ_AP017367_1_346276_347214.

chlorophyll a biosynthesis III
- H+ + Phytyl diphosphate + Chlorophyllide <-> PPi + Chlorophyll a in the cytosol. chlorophyllide-a:phytyl-diphosphate phytyltransferase (EC 2.5.1.62), encoded by NZ_AP017367_1_346276_347214.
- Phytyl diphosphate + Chlorophyllide b <-> PPi + H+ + Chlorophyll b in the cytosol. chlorophyllide-b:phytyl-diphosphate phytyltransferase (EC 2.5.1.62), encoded by NZ_AP017367_1_346276_347214.

chlorophyll a2 biosynthesis
- H+ + Phytyl diphosphate + Chlorophyllide <-> PPi + Chlorophyll a in the cytosol. chlorophyllide-a:phytyl-diphosphate phytyltransferase (EC 2.5.1.62), encoded by NZ_AP017367_1_346276_347214.
- Phytyl diphosphate + Chlorophyllide b <-> PPi + H+ + Chlorophyll b in the cytosol. chlorophyllide-b:phytyl-diphosphate phytyltransferase (EC 2.5.1.62), encoded by NZ_AP017367_1_346276_347214.

chlorophyll b2 biosynthesis
- H+ + Phytyl diphosphate + Chlorophyllide <-> PPi + Chlorophyll a in the cytosol. chlorophyllide-a:phytyl-diphosphate phytyltransferase (EC 2.5.1.62), encoded by NZ_AP017367_1_346276_347214.
- Phytyl diphosphate + Chlorophyllide b <-> PPi + H+ + Chlorophyll b in the cytosol. chlorophyllide-b:phytyl-diphosphate phytyltransferase (EC 2.5.1.62), encoded by NZ_AP017367_1_346276_347214.

taxol biosynthesis
- H+ + O2 + NADPH + Taxa-4(20),11(12)-dien-5alpha-ol -> H2O + NADP + Taxa-4(20),11(12)-dien-5alpha,13alpha-diol in the cytosol. Taxa-4(20),11-dien-5alpha-ol,NADPH:oxygen oxidoreductase (13alpha-hyroxylating) (EC 1.14.14.106, 1.14.13.77), encoded by NZ_AP017367_1_2792709_2794070.

abscisic acid biosynthesis
- O2 + 9'-cis-Neoxanthin -> Xanthoxin + C25-Allenic-apo-aldehyde in the cytosol. 9'-cis-Neoxanthin:9-cis-epoxycarotenoid dioxygenase (EC 1.13.11.51), encoded by NZ_AP017367_1_4007599_4008957.
- O2 + 9-cis-Violaxanthin -> Xanthoxin + C25-Epoxy-apo-aldehyde in the cytosol. 9-cis-Violaxanthin:9-cis-epoxycarotenoid dioxygenase (EC 1.13.11.51), encoded by NZ_AP017367_1_4007599_4008957.

pyoverdine I biosynthesis
- L-Glutamate + L-Aspartate4-semialdehyde <-> 2-Oxoglutarate + L-2,4-Diaminobutyrate in the cytosol. L-2,4-diaminobutyrate:2-oxoglutarate 4-aminotransferase (EC 2.6.1.76), encoded by NZ_AP017367_1_4855117_4853894.

rhizobactin 1021 biosynthesis
- L-Glutamate + L-Aspartate4-semialdehyde <-> 2-Oxoglutarate + L-2,4-Diaminobutyrate in the cytosol. L-2,4-diaminobutyrate:2-oxoglutarate 4-aminotransferase (EC 2.6.1.76), encoded by NZ_AP017367_1_4855117_4853894.

ectoine degradation
- L-Glutamate + L-Aspartate4-semialdehyde <-> 2-Oxoglutarate + L-2,4-Diaminobutyrate in the cytosol. L-2,4-diaminobutyrate:2-oxoglutarate 4-aminotransferase (EC 2.6.1.76), encoded by NZ_AP017367_1_4855117_4853894.

baumannoferrin biosynthesis
- L-Glutamate + L-Aspartate4-semialdehyde <-> 2-Oxoglutarate + L-2,4-Diaminobutyrate in the cytosol. L-2,4-diaminobutyrate:2-oxoglutarate 4-aminotransferase (EC 2.6.1.76), encoded by NZ_AP017367_1_4855117_4853894.

sulfoacetaldehyde degradation II
- H2O + NAD + Sulfoacetaldehyde <-> 2 H+ + NADH + Sulfoacetate in the cytosol. sulfoacetaldehyde:NAD+ oxidoreductase (EC 1.2.1.73), encoded by NZ_AP017367_1_834829_833447.

vitamin E biosynthesis (tocopherols)
- S-Adenosyl-L-methionine + gamma-Tocopherol -> H+ + S-Adenosyl-homocysteine + Vitamin E in the cytosol. S-adenosyl-L-methionine:gamma-tocopherol 5-O-methyltransferase (EC 2.1.1.95), encoded by NZ_AP017367_1_423705_424538.
- S-Adenosyl-L-methionine + delta-Tocopherol -> H+ + S-Adenosyl-homocysteine + beta-Tocopherol in the cytosol. S-adenosyl-L-methionine:delta-tocopherol 5-O-methyltransferase (EC 2.1.1.95), encoded by NZ_AP017367_1_423705_424538.

vitamin E biosynthesis (tocotrienols)
- S-Adenosyl-L-methionine + gamma-Tocopherol -> H+ + S-Adenosyl-homocysteine + Vitamin E in the cytosol. S-adenosyl-L-methionine:gamma-tocopherol 5-O-methyltransferase (EC 2.1.1.95), encoded by NZ_AP017367_1_423705_424538.
- S-Adenosyl-L-methionine + delta-Tocopherol -> H+ + S-Adenosyl-homocysteine + beta-Tocopherol in the cytosol. S-adenosyl-L-methionine:delta-tocopherol 5-O-methyltransferase (EC 2.1.1.95), encoded by NZ_AP017367_1_423705_424538.

candicidin biosynthesis
- Acetyl-CoA + carboxybiotin -> Malonyl-CoA + BIOT in the cytosol. Acetyl-CoA carbon-dioxide ligase (EC 2.1.3.15), encoded by NZ_AP017367_1_1452837_1451884 and NZ_AP017367_1_3870045_3870905.
- Acetyl-CoA + Carboxybiotin-carboxyl-carrier protein -> Malonyl-CoA + Holo-[carboxylase] in the cytosol. Acetyl-CoA:carbon-dioxide ligase (ADP-forming) (EC 2.1.3.15), encoded by NZ_AP017367_1_1452837_1451884 and NZ_AP017367_1_3870045_3870905.

fatty acid biosynthesis (plant mitochondria)
- Malonyl-CoA + ACP -> CoA + Malonyl-acyl-carrierprotein- in the cytosol. Malonyl-CoA:[acyl-carrier-protein] S-malonyltransferase (EC 2.3.1.39), encoded by NZ_AP017367_1_648663_650432 or NZ_AP017367_1_807364_806489.

mupirocin biosynthesis
- Malonyl-CoA + ACP -> CoA + Malonyl-acyl-carrierprotein- in the cytosol. Malonyl-CoA:[acyl-carrier-protein] S-malonyltransferase (EC 2.3.1.39), encoded by NZ_AP017367_1_648663_650432 or NZ_AP017367_1_807364_806489.

bryostatin biosynthesis
- Malonyl-CoA + ACP -> CoA + Malonyl-acyl-carrierprotein- in the cytosol. Malonyl-CoA:[acyl-carrier-protein] S-malonyltransferase (EC 2.3.1.39), encoded by NZ_AP017367_1_648663_650432 or NZ_AP017367_1_807364_806489.

pederin biosynthesis
- Malonyl-CoA + ACP -> CoA + Malonyl-acyl-carrierprotein- in the cytosol. Malonyl-CoA:[acyl-carrier-protein] S-malonyltransferase (EC 2.3.1.39), encoded by NZ_AP017367_1_648663_650432 or NZ_AP017367_1_807364_806489.

PWY-8438
- Malonyl-CoA + ACP -> CoA + Malonyl-acyl-carrierprotein- in the cytosol. Malonyl-CoA:[acyl-carrier-protein] S-malonyltransferase (EC 2.3.1.39), encoded by NZ_AP017367_1_648663_650432 or NZ_AP017367_1_807364_806489.

L-homocysteine biosynthesis
- O-Acetyl-L-serine + H2S2O3 + trdrd -> H+ + Acetate + Sulfite + L-Cysteine + trdox in the cytosol. O3-acetyl-L-serine:thiosulfate 2-amino-2-carboxyethyltransferase (reducing, L-cysteine-forming) (EC 2.5.1.47), encoded by NZ_AP017367_1_1041820_1042749.

L-glutamate biosynthesis V
- 2 H+ + 2-Oxoglutarate + L-Glutamine + 2 Reducedferredoxin -> 2 L-Glutamate + 2 Oxidizedferredoxin in the cytosol. L-Glutamate:ferredoxin oxidoreductase (transaminating) (EC 1.4.7.1), encoded by NZ_AP017367_1_404735_401058 or NZ_AP017367_1_5153566_5148902.

nitrate reduction VI (assimilatory)
- 8 H+ + Nitrite + 6 Reducedferredoxin -> 2 H2O + NH3 + 6 Oxidizedferredoxin in the cytosol. Ammonia:ferredoxin oxidoreductase (EC 1.7.7.1), encoded by NZ_AP017367_1_4679309_4680832.

NADH to cytochrome bd oxidase electron transfer I
- H+ + NADH + Q -> NAD + QH2 in the cytosol. NADH:ubiquinone oxidoreductase (EC 1.6.5.9), encoded by (NZ_AP017367_1_2081807_2080590 or NZ_AP017367_1_5157740_5156298) and NZ_AP017367_1_4290184_4289156.

NADH to cytochrome bo oxidase electron transfer I
- H+ + NADH + Q -> NAD + QH2 in the cytosol. NADH:ubiquinone oxidoreductase (EC 1.6.5.9), encoded by (NZ_AP017367_1_2081807_2080590 or NZ_AP017367_1_5157740_5156298) and NZ_AP017367_1_4290184_4289156.

NADH to cytochrome bo oxidase electron transfer II
- H+ + NADH + Q -> NAD + QH2 in the cytosol. NADH:ubiquinone oxidoreductase (EC 1.6.5.9), encoded by (NZ_AP017367_1_2081807_2080590 or NZ_AP017367_1_5157740_5156298) and NZ_AP017367_1_4290184_4289156.
- H+ + NADH + Ubiquinone-8 -> NAD + Ubiquinol-8 in the cytosol. DPNH-coenzyme Q reductase (EC 1.6.5.9), encoded by (NZ_AP017367_1_2081807_2080590 or NZ_AP017367_1_5157740_5156298) and NZ_AP017367_1_4290184_4289156.

NADH to cytochrome bd oxidase electron transfer II
- H+ + NADH + Q -> NAD + QH2 in the cytosol. NADH:ubiquinone oxidoreductase (EC 1.6.5.9), encoded by (NZ_AP017367_1_2081807_2080590 or NZ_AP017367_1_5157740_5156298) and NZ_AP017367_1_4290184_4289156.
- H+ + NADH + Ubiquinone-8 -> NAD + Ubiquinol-8 in the cytosol. DPNH-coenzyme Q reductase (EC 1.6.5.9), encoded by (NZ_AP017367_1_2081807_2080590 or NZ_AP017367_1_5157740_5156298) and NZ_AP017367_1_4290184_4289156.

nitrate reduction VIIIb (dissimilatory)
- H+ + NADH + Q -> NAD + QH2 in the cytosol. NADH:ubiquinone oxidoreductase (EC 1.6.5.9), encoded by (NZ_AP017367_1_2081807_2080590 or NZ_AP017367_1_5157740_5156298) and NZ_AP017367_1_4290184_4289156.
- H+ + NADH + Ubiquinone-8 -> NAD + Ubiquinol-8 in the cytosol. DPNH-coenzyme Q reductase (EC 1.6.5.9), encoded by (NZ_AP017367_1_2081807_2080590 or NZ_AP017367_1_5157740_5156298) and NZ_AP017367_1_4290184_4289156.

menaquinol-4 biosynthesis II
- H+ + NADH + Q -> NAD + QH2 in the cytosol. NADH:ubiquinone oxidoreductase (EC 1.6.5.9), encoded by (NZ_AP017367_1_2081807_2080590 or NZ_AP017367_1_5157740_5156298) and NZ_AP017367_1_4290184_4289156.
- H+ + NADH + Ubiquinone-8 -> NAD + Ubiquinol-8 in the cytosol. DPNH-coenzyme Q reductase (EC 1.6.5.9), encoded by (NZ_AP017367_1_2081807_2080590 or NZ_AP017367_1_5157740_5156298) and NZ_AP017367_1_4290184_4289156.

palmitoleate biosynthesis IV (fungi and animals)
- 2 H+ + O2 + strcoa + 2 Ferrocytochrome b5 -> 2 H2O + Oleoyl-CoA + 2 Ferricytochrome b5 in the cytosol. MGDG specific palmitate delta-7 desaturase  [SP:A8J015_CHLRE] (EC 1.14.19.1), encoded by NZ_AP017367_1_3617362_3618093 or NZ_AP017367_1_4100276_4099557.

sorgoleone biosynthesis
- 2 H+ + O2 + strcoa + 2 Ferrocytochrome b5 -> 2 H2O + Oleoyl-CoA + 2 Ferricytochrome b5 in the cytosol. MGDG specific palmitate delta-7 desaturase  [SP:A8J015_CHLRE] (EC 1.14.19.1), encoded by NZ_AP017367_1_3617362_3618093 or NZ_AP017367_1_4100276_4099557.

starch degradation IV
- H2O + Cyclomaltodextrin <-> Maltodextrin in the cytosol. Cyclomaltodextrin dextrin-hydrolase (decyclizing) (EC 3.2.1.54, 3.2.1.12, 3.2.1.13), encoded by NZ_AP017367_1_4075527_4076966.

queuosine biosynthesis
- Base Q + tRNA guanine <-> H+ + Guanine + tRNA queuine in the cytosol. tRNA-guanine:queuine tRNA-ribosyltransferase (EC 2.4.2.29), encoded by NZ_AP017367_1_5038002_5039057.

queuosine biosynthesis III (queuosine salvage)
- Base Q + tRNA guanine <-> H+ + Guanine + tRNA queuine in the cytosol. tRNA-guanine:queuine tRNA-ribosyltransferase (EC 2.4.2.29), encoded by NZ_AP017367_1_5038002_5039057.

L-cysteine biosynthesis II (tRNA-dependent)
- H2O + N-Substituted aminoacyl-tRNA <-> H+ + tRNA + N-Substituted amino acid in the cytosol. Aminoacyl-tRNA aminoacylhydrolase (EC 3.1.1.29), encoded by NZ_AP017367_1_4123643_4123068.

galactolipid biosynthesis I
- UDP-galactose + MGDG <-> UDP + DGDG in the cytosol. rxn06700 (EC 2.4.1.241), encoded by NZ_AP017367_1_1352507_1353664.

galactolipid biosynthesis II
- UDP-galactose + MGDG <-> UDP + DGDG in the cytosol. rxn06700 (EC 2.4.1.241), encoded by NZ_AP017367_1_1352507_1353664.

gala-series glycosphingolipids biosynthesis
- UDP-galactose + MGDG <-> UDP + DGDG in the cytosol. rxn06700 (EC 2.4.1.241), encoded by NZ_AP017367_1_1352507_1353664.

nitrogen fixation I (ferredoxin)
- 16 H2O + 16 ATP + 8 Reducedferredoxin + N2 -> 16 Phosphate + 6 H+ + 2 NH3 + 16 ADP + 8 Oxidizedferredoxin + H2 in the cytosol. reduced ferredoxin:dinitrogen oxidoreductase (ATP-hydrolysing) (EC 1.18.6.1), encoded by (NZ_AP017367_1_5244998_5243730 or NZ_AP017367_1_5248856_5247330) and (NZ_AP017367_1_5246335_5245070 or NZ_AP017367_1_5250465_5249026).
- 8 H2O + 8 ATP + 4 Reducedferredoxin + Ethyne -> 8 Phosphate + 4 H+ + 8 ADP + 4 Oxidizedferredoxin + H2 + Ethylene in the cytosol. reduced ferredoxin:acetylene oxidoreductase (ATP-hydrolysing) (EC 1.18.6.1), encoded by (NZ_AP017367_1_5244998_5243730 or NZ_AP017367_1_5248856_5247330) and (NZ_AP017367_1_5246335_5245070 or NZ_AP017367_1_5250465_5249026).

nitrogen fixation II (flavodoxin)
- 16 H2O + 16 ATP + N2 + 4 Reduced flavodoxin -> 16 Phosphate + 18 H+ + 2 NH3 + 16 ADP + H2 + 4 Oxidized flavodoxin in the cytosol. Reduced flavodoxin:dinitrogen oxidoreductase (ATP-hydrolysing) (EC 1.19.6.1), encoded by (NZ_AP017367_1_5246341_5245070 or NZ_AP017367_1_5250468_5249029) and NZ_AP017367_1_5248856_5247330.

phospholipid remodeling (phosphatidylcholine, yeast)
- 1,2-Diacyl-sn-glycerol + Phospholipid <-> Triglyceride + Lysophospholipid in the cytosol. Phospholipid:1,2-diacyl-sn-glycerol O-acyltransferase (EC 2.3.1.158), encoded by NZ_AP017367_1_914307_914942.

atrazine degradation III
- H2O + Atrazine <-> H+ + Hydroxyatrazine + Cl- in the cytosol. Atrazine chlorohydrolase (EC 3.8.1.8), encoded by NZ_AP017367_1_2774577_2773213.

patulin biosynthesis
- 3 H+ + NADPH + Acetyl-CoA + 3 Malonyl-CoA -> H2O + 3 CO2 + NADP + 4 CoA + 6-Methylsalicylate in the cytosol. acyl-CoA:malonyl-CoA C-acyltransferase (decarboxylating, oxoacyl-reducing, thioester-hydrolysing and cyclizing) (EC 2.3.1.165), encoded by NZ_AP017367_1_4531439_4535938.

polymyxin resistance
- L-Glutamate + UDP-L-Ara4O <-> 2-Oxoglutarate + UDP-L-Ara4N in the cytosol. rxn07474 (EC 2.6.1.92, 2.6.1.87), encoded by NZ_AP017367_1_1001771_1002859.
- H+ + Undecaprenylphosphate + UDP-L-Ara4FN <-> UDP + Undecaprenyl phosphate alpha-L-Ara4FN in the cytosol. UDP-4-deoxy-4-formamido-L-arabinose:undecaprenyl-phosphate 4-deoxy-4-formamido-L-arabinosyltransferase (EC 2.4.2.53, 2.7.8.30), encoded by NZ_AP017367_1_2106877_2107821.

L-ascorbate biosynthesis I (L-galactose pathway)
- NAD + L-Galactose <-> H+ + NADH + L-Galactono-1,4-lactone in the cytosol. L-galactose:NAD+ 1-oxidoreductase (EC 1.1.1.316), encoded by NZ_AP017367_1_589798_590868.

PWY0-501-1
- Octanoyl-ACP + Apoprotein -> H+ + ACP + Protein N6-(octanoyl)lysine in the cytosol. octanoyl-[acp]:protein N6-octanoyltransferase (EC 2.3.1.181), encoded by NZ_AP017367_1_5098078_5098740.

lipoate biosynthesis and incorporation I
- Octanoyl-ACP + Apoprotein -> H+ + ACP + Protein N6-(octanoyl)lysine in the cytosol. octanoyl-[acp]:protein N6-octanoyltransferase (EC 2.3.1.181), encoded by NZ_AP017367_1_5098078_5098740.

lipoate biosynthesis and incorporation III (Bacillus)
- Octanoyl-ACP + Apoprotein -> H+ + ACP + Protein N6-(octanoyl)lysine in the cytosol. octanoyl-[acp]:protein N6-octanoyltransferase (EC 2.3.1.181), encoded by NZ_AP017367_1_5098078_5098740.

lipoate biosynthesis and incorporation (yeast)
- Octanoyl-ACP + Apoprotein -> H+ + ACP + Protein N6-(octanoyl)lysine in the cytosol. octanoyl-[acp]:protein N6-octanoyltransferase (EC 2.3.1.181), encoded by NZ_AP017367_1_5098078_5098740.

4-amino-2-methyl-5-diphosphomethylpyrimidine biosynthesis
- H2O + NAD + AIR -> 4 H+ + NADH + 2 Formate + 4-Amino-5-phosphomethyl-2-methylpyrimidine in the cytosol. 4-amino-2-methyl-5-phosphomethylpyrimidine synthetase (EC 4.1.99.17), encoded by NZ_AP017367_1_894268_892973.
- S-Adenosyl-L-methionine + AIR -> 2 H+ + Formate + L-Methionine + CO + 5'-Deoxyadenosine + 4-Amino-5-phosphomethyl-2-methylpyrimidine in the cytosol. thiC (gene name) (EC 4.1.99.17), encoded by NZ_AP017367_1_894268_892973.

glycogen biosynthesis II (from UDP-D-Glucose)
- branching glycogen -> Glycogen in the cytosol. 1,4-alpha-glucan branching enzyme (glycogen -> bglycogen) (EC 2.4.1.18), encoded by NZ_AP017367_1_273839_276073.
- Amylose <-> Glycogen in the cytosol. 1,4-alpha-glucan branching enzyme (EC 2.4.1.18), encoded by NZ_AP017367_1_273839_276073.

glycolate and glyoxylate degradation II
- Glycolate + Ubiquinone-8 -> Glyoxalate + Ubiquinol-8 in the cytosol. Glycolate oxidase (EC 1.1.99.14), encoded by NZ_AP017367_1_3656054_3654819 and NZ_AP017367_1_3753957_3752566.
- H+ + FAD + Glycolate -> Glyoxalate + FADH2 in the cytosol. Glycolate:(FAD) 2-oxidoreductase (EC 1.1.99.14), encoded by NZ_AP017367_1_3656054_3654819 and NZ_AP017367_1_3753957_3752566.

glycolate and glyoxylate degradation III
- Glycolate + Ubiquinone-8 -> Glyoxalate + Ubiquinol-8 in the cytosol. Glycolate oxidase (EC 1.1.99.14), encoded by NZ_AP017367_1_3656054_3654819 and NZ_AP017367_1_3753957_3752566.
- H+ + FAD + Glycolate -> Glyoxalate + FADH2 in the cytosol. Glycolate:(FAD) 2-oxidoreductase (EC 1.1.99.14), encoded by NZ_AP017367_1_3656054_3654819 and NZ_AP017367_1_3753957_3752566.

acetoin degradation
- NAD + CoA + ACTN -> H+ + NADH + Acetyl-CoA + Acetaldehyde in the cytosol. acetyl-CoA:acetoin O-acetyltransferase (EC 2.3.1.190), encoded by NZ_AP017367_1_29956_28976 and NZ_AP017367_1_3816554_3815529.

L-malate degradation I
- H+ + L-Malate -> CO2 + L-Lactate in the cytosol. malolactic enzyme (EC 4.1.1.101), encoded by NZ_AP017367_1_4902224_4903456.

L-homomethionine biosynthesis
- L-Methionine + 2-Oxo acid <-> H+ + 4-methylthio 2-oxobutyrate + L-Amino acid in the cytosol. L-methionine:2-oxo-acid aminotransferase (EC 2.6.1.88), encoded by NZ_AP017367_1_4654051_4652921 or NZ_AP017367_1_504182_505351.

dimethylsulfoniopropanoate biosynthesis III (algae and phytoplankton)
- L-Methionine + 2-Oxo acid <-> H+ + 4-methylthio 2-oxobutyrate + L-Amino acid in the cytosol. L-methionine:2-oxo-acid aminotransferase (EC 2.6.1.88), encoded by NZ_AP017367_1_4654051_4652921 or NZ_AP017367_1_504182_505351.

ethylene biosynthesis III (microbes)
- L-Methionine + 2-Oxo acid <-> H+ + 4-methylthio 2-oxobutyrate + L-Amino acid in the cytosol. L-methionine:2-oxo-acid aminotransferase (EC 2.6.1.88), encoded by NZ_AP017367_1_4654051_4652921 or NZ_AP017367_1_504182_505351.

trans-4-hydroxy-L-proline degradation I
- 2-Oxoglutarate + (2S,4R)-2-amino-4-hydroxypentanedioate <-> L-Glutamate + (2R)-2-hydroxy-4-oxopentanedioate in the cytosol. L-erythro-4-Hydroxyglutamate:2-oxoglutarate aminotransferase (EC 2.6.1.1), encoded by NZ_AP017367_1_1030362_1029211.

cellulose biosynthesis
- UDP-glucose -> UDP + Cellulose in the cytosol. UDP-glucose:1,4-beta-D-glucan 4-beta-D-glucosyltransferase (EC 2.4.1.12), encoded by NZ_AP017367_1_1096480_1094423 or NZ_AP017367_1_3332949_3331033.

diacylglyceryl-N,N,N-trimethylhomoserine biosynthesis
- H+ + 5-Methylthioadenosine + DGHS -> S-Adenosyl-L-methionine + 1,2-Diacyl-sn-glycerol in the cytosol. S-adenosyl-L-methionine:1,2-diacyl-sn-glycerol 3-amino-3-carboxypropyltransferase, encoded by NZ_AP017367_1_2657858_2658934.

uracil degradation III
- H+ + NADPH + 3-Oxopropanoate -> NADP + Hydracrylic acid in the cytosol. 3-hydroxypropionate:NADP+ oxidoreductase (EC 1.1.1.298), encoded by NZ_AP017367_1_924451_925200.

PWY-8120
- H+ + NADPH + 3-Oxopropanoate -> NADP + Hydracrylic acid in the cytosol. 3-hydroxypropionate:NADP+ oxidoreductase (EC 1.1.1.298), encoded by NZ_AP017367_1_924451_925200.

urate conversion to allantoin II
- H+ + O2 + NADH + Urate -> H2O + NAD + 5-Hydroxyisourate in the cytosol. urate,NADH:oxygen oxidoreductase (5-hydroxyisourate forming) (EC 1.14.13.113), encoded by NZ_AP017367_1_4635657_4636745.

protective electron sinks in the thylakoid membrane (PSII to PTOX)
- 2 H2O [cytosol] + 4 H+ [cytosol] + 2 (all-E)-2,3-dimethyl-5-(3,7,11,15,19,23,27,31,35-nonamethyl-2,6,10,14,18,22,26,30,34-hexatricontanonaenyl)-2,5-cyclohexadiene-1-4-dione [cytosol] + hn [cytosol] -> O2 [cytosol] + 4 H+ [extracellular space] + 2 (all-E)-2,3-dimethyl-5-(3,7,11,15,19,23,27,31,35-nonamethyl-2,6,10,14,18,22,26,30,34-hexatricontanonaenyl)-1,4-benzenediol [cytosol]. H2O:plastoquinone reductase (light-dependent) (EC 1.10.3.9), encoded by NZ_AP017367_1_1035177_1036232 or NZ_AP017367_1_2240305_2241378 or NZ_AP017367_1_3157481_3158554 or NZ_AP017367_1_3398848_3399903.
- 2 H2O + 4 H+ + 2 Plastoquinone A + 4 hn -> O2 + 2 plastoquinol A in the cytosol. photosystem II (EC 1.10.3.9), encoded by NZ_AP017367_1_1035177_1036232 or NZ_AP017367_1_2240305_2241378 or NZ_AP017367_1_3157481_3158554 or NZ_AP017367_1_3398848_3399903.

tRNA splicing I
- H2O + ADP ribose 1''-phosphate -> Phosphate + ADPribose in the cytosol. ADP-ribose 1''-phosphate phosphohydrolase (EC 3.1.3.84), no gene assigned.

L-alanine biosynthesis III
- L-Cysteine + a [ThiI sulfur-carrier protein]-L-cysteine -> L-Alanine + a ThiI persulfide in the cytosol. RXN-9787 (EC 2.8.1.7), encoded by NZ_AP017367_1_1263834_1262743 or NZ_AP017367_1_3687176_3686043 or NZ_AP017367_1_3787760_3786627 or NZ_AP017367_1_4406353_4405274 or NZ_AP017367_1_5254033_5252906.
- 2 Reducedferredoxin + a ThiI persulfide + Adenylated-ThiS-Proteins -> AMP + 2 Oxidizedferredoxin + a [ThiI sulfur-carrier protein]-L-cysteine + C-terminal Gly-NH-CH(2)-C(O)SH residue in the cytosol. RXN-9788 (EC 2.8.1.7), encoded by NZ_AP017367_1_1263834_1262743 or NZ_AP017367_1_3687176_3686043 or NZ_AP017367_1_3787760_3786627 or NZ_AP017367_1_4406353_4405274 or NZ_AP017367_1_5254033_5252906.

molybdopterin biosynthesis
- L-Cysteine + a [ThiI sulfur-carrier protein]-L-cysteine -> L-Alanine + a ThiI persulfide in the cytosol. RXN-9787 (EC 2.8.1.7), encoded by NZ_AP017367_1_1263834_1262743 or NZ_AP017367_1_3687176_3686043 or NZ_AP017367_1_3787760_3786627 or NZ_AP017367_1_4406353_4405274 or NZ_AP017367_1_5254033_5252906.
- 2 Reducedferredoxin + a ThiI persulfide + Adenylated-ThiS-Proteins -> AMP + 2 Oxidizedferredoxin + a [ThiI sulfur-carrier protein]-L-cysteine + C-terminal Gly-NH-CH(2)-C(O)SH residue in the cytosol. RXN-9788 (EC 2.8.1.7), encoded by NZ_AP017367_1_1263834_1262743 or NZ_AP017367_1_3687176_3686043 or NZ_AP017367_1_3787760_3786627 or NZ_AP017367_1_4406353_4405274 or NZ_AP017367_1_5254033_5252906.

[2Fe-2S] iron-sulfur cluster biosynthesis
- L-Cysteine + a [ThiI sulfur-carrier protein]-L-cysteine -> L-Alanine + a ThiI persulfide in the cytosol. RXN-9787 (EC 2.8.1.7), encoded by NZ_AP017367_1_1263834_1262743 or NZ_AP017367_1_3687176_3686043 or NZ_AP017367_1_3787760_3786627 or NZ_AP017367_1_4406353_4405274 or NZ_AP017367_1_5254033_5252906.
- 2 Reducedferredoxin + a ThiI persulfide + Adenylated-ThiS-Proteins -> AMP + 2 Oxidizedferredoxin + a [ThiI sulfur-carrier protein]-L-cysteine + C-terminal Gly-NH-CH(2)-C(O)SH residue in the cytosol. RXN-9788 (EC 2.8.1.7), encoded by NZ_AP017367_1_1263834_1262743 or NZ_AP017367_1_3687176_3686043 or NZ_AP017367_1_3787760_3786627 or NZ_AP017367_1_4406353_4405274 or NZ_AP017367_1_5254033_5252906.

tRNA-uridine 2-thiolation and selenation (bacteria)
- L-Cysteine + a [ThiI sulfur-carrier protein]-L-cysteine -> L-Alanine + a ThiI persulfide in the cytosol. RXN-9787 (EC 2.8.1.7), encoded by NZ_AP017367_1_1263834_1262743 or NZ_AP017367_1_3687176_3686043 or NZ_AP017367_1_3787760_3786627 or NZ_AP017367_1_4406353_4405274 or NZ_AP017367_1_5254033_5252906.
- 2 Reducedferredoxin + a ThiI persulfide + Adenylated-ThiS-Proteins -> AMP + 2 Oxidizedferredoxin + a [ThiI sulfur-carrier protein]-L-cysteine + C-terminal Gly-NH-CH(2)-C(O)SH residue in the cytosol. RXN-9788 (EC 2.8.1.7), encoded by NZ_AP017367_1_1263834_1262743 or NZ_AP017367_1_3687176_3686043 or NZ_AP017367_1_3787760_3786627 or NZ_AP017367_1_4406353_4405274 or NZ_AP017367_1_5254033_5252906.

bis(guanylyl molybdopterin) cofactor sulfurylation
- L-Cysteine + a [ThiI sulfur-carrier protein]-L-cysteine -> L-Alanine + a ThiI persulfide in the cytosol. RXN-9787 (EC 2.8.1.7), encoded by NZ_AP017367_1_1263834_1262743 or NZ_AP017367_1_3687176_3686043 or NZ_AP017367_1_3787760_3786627 or NZ_AP017367_1_4406353_4405274 or NZ_AP017367_1_5254033_5252906.
- 2 Reducedferredoxin + a ThiI persulfide + Adenylated-ThiS-Proteins -> AMP + 2 Oxidizedferredoxin + a [ThiI sulfur-carrier protein]-L-cysteine + C-terminal Gly-NH-CH(2)-C(O)SH residue in the cytosol. RXN-9788 (EC 2.8.1.7), encoded by NZ_AP017367_1_1263834_1262743 or NZ_AP017367_1_3687176_3686043 or NZ_AP017367_1_3787760_3786627 or NZ_AP017367_1_4406353_4405274 or NZ_AP017367_1_5254033_5252906.

cytidylyl molybdenum cofactor sulfurylation
- L-Cysteine + a [ThiI sulfur-carrier protein]-L-cysteine -> L-Alanine + a ThiI persulfide in the cytosol. RXN-9787 (EC 2.8.1.7), encoded by NZ_AP017367_1_1263834_1262743 or NZ_AP017367_1_3687176_3686043 or NZ_AP017367_1_3787760_3786627 or NZ_AP017367_1_4406353_4405274 or NZ_AP017367_1_5254033_5252906.
- 2 Reducedferredoxin + a ThiI persulfide + Adenylated-ThiS-Proteins -> AMP + 2 Oxidizedferredoxin + a [ThiI sulfur-carrier protein]-L-cysteine + C-terminal Gly-NH-CH(2)-C(O)SH residue in the cytosol. RXN-9788 (EC 2.8.1.7), encoded by NZ_AP017367_1_1263834_1262743 or NZ_AP017367_1_3687176_3686043 or NZ_AP017367_1_3787760_3786627 or NZ_AP017367_1_4406353_4405274 or NZ_AP017367_1_5254033_5252906.

mycothiol biosynthesis
- H2O + D-glucose-6-phosphate -> Phosphate + L-Inositol in the cytosol. myo-Inositol Synthesis (EC 3.1.3.25), encoded by NZ_AP017367_1_2363619_2364395.

1D-myo-inositol hexakisphosphate biosynthesis III (Spirodela polyrrhiza)
- H2O + D-glucose-6-phosphate -> Phosphate + L-Inositol in the cytosol. myo-Inositol Synthesis (EC 3.1.3.25), encoded by NZ_AP017367_1_2363619_2364395.

1D-myo-inositol hexakisphosphate biosynthesis IV (Dictyostelium)
- H2O + D-glucose-6-phosphate -> Phosphate + L-Inositol in the cytosol. myo-Inositol Synthesis (EC 3.1.3.25), encoded by NZ_AP017367_1_2363619_2364395.

phosphatidylinositol biosynthesis I (bacteria)
- H2O + D-glucose-6-phosphate -> Phosphate + L-Inositol in the cytosol. myo-Inositol Synthesis (EC 3.1.3.25), encoded by NZ_AP017367_1_2363619_2364395.

di-myo-inositol phosphate biosynthesis
- H2O + D-glucose-6-phosphate -> Phosphate + L-Inositol in the cytosol. myo-Inositol Synthesis (EC 3.1.3.25), encoded by NZ_AP017367_1_2363619_2364395.

5,6-dimethylbenzimidazole biosynthesis II (anaerobic)
- NADH + S-Adenosyl-L-methionine + AIR -> Phosphate + H+ + NH3 + NAD + Formate + L-Methionine + 5'-Deoxyadenosine + 5-hydroxybenzimidazole in the cytosol. 5-hydroxybenzimidazole synthase (EC 4.1.99.23), encoded by NZ_AP017367_1_894268_892973.

PWY-8095
- NADH + S-Adenosyl-L-methionine + AIR -> Phosphate + H+ + NH3 + NAD + Formate + L-Methionine + 5'-Deoxyadenosine + 5-hydroxybenzimidazole in the cytosol. 5-hydroxybenzimidazole synthase (EC 4.1.99.23), encoded by NZ_AP017367_1_894268_892973.

PWY-8096
- NADH + S-Adenosyl-L-methionine + AIR -> Phosphate + H+ + NH3 + NAD + Formate + L-Methionine + 5'-Deoxyadenosine + 5-hydroxybenzimidazole in the cytosol. 5-hydroxybenzimidazole synthase (EC 4.1.99.23), encoded by NZ_AP017367_1_894268_892973.

PWY-8097
- NADH + S-Adenosyl-L-methionine + AIR -> Phosphate + H+ + NH3 + NAD + Formate + L-Methionine + 5'-Deoxyadenosine + 5-hydroxybenzimidazole in the cytosol. 5-hydroxybenzimidazole synthase (EC 4.1.99.23), encoded by NZ_AP017367_1_894268_892973.

(1,4)-beta-D-xylan degradation
- 9 H2O + Xylan-b-1-4-e0 -> 10 Xylose in the extracellular space. Extracellular xylooligosaccharide degradation (EC 3.2.1.37), encoded by NZ_AP017367_1_1322007_1323359.